Pathway: Biosynthesis of cofactors - Streptomyces nojiriensis (part 1 of 2)
KEGG pathway snf01240
Organism: Streptomyces nojiriensis (Prokaryotes > Bacteria > Actinomycetota > Streptomyces)
Projected from a reference pathway through KEGG orthologs, so not all of it need apply to this organism.
Only part of this genome's gene assignments is listed here.
Class: Pathway map

## Heme biosynthesis, plants and bacteria, glutamate => heme (module M00121, complete in this genome)
1) L-Glutamate => L-Glutamyl-tRNA(Glu). tRNA(Glu) + L-Glutamate + ATP <=> L-Glutamyl-tRNA(Glu) + Diphosphate + AMP (R05578, EC 6.1.1.17). Catalysed by glutamyl-tRNA synthetase: gltX (JYK04_05948).
2) L-Glutamyl-tRNA(Glu) => (S)-4-Amino-5-oxopentanoate. L-Glutamyl-tRNA(Glu) + NADPH + H+ <=> (S)-4-Amino-5-oxopentanoate + tRNA(Glu) + NADP+ (R04109, EC 1.2.1.70). Catalysed by glutamyl-tRNA reductase: hemA (JYK04_04903).
3) (S)-4-Amino-5-oxopentanoate => 5-Aminolevulinate. 5-Aminolevulinate <=> (S)-4-Amino-5-oxopentanoate (R02272, EC 5.4.3.8). Catalysed by glutamate-1-semialdehyde 2,1-aminomutase: hemL (JYK04_04955).
4) 5-Aminolevulinate => Porphobilinogen. 2 5-Aminolevulinate <=> Porphobilinogen + 2 H2O (R00036, EC 4.2.1.24). Catalysed by porphobilinogen synthase: hemB (JYK04_04909).
5) Porphobilinogen => Hydroxymethylbilane. 4 Porphobilinogen + H2O <=> Hydroxymethylbilane + 4 Ammonia (R00084, EC 2.5.1.61). Catalysed by hydroxymethylbilane synthase: hemC_1 (JYK04_00564), hemC_2 (JYK04_04904).
6) Hydroxymethylbilane => Uroporphyrinogen III. Hydroxymethylbilane <=> Uroporphyrinogen III + H2O (R03165, EC 4.2.1.75). Catalysed by uroporphyrinogen-III synthase: JYK04_03550; uroporphyrinogen III methyltransferase / synthase: nasF (JYK04_04905).
7) Uroporphyrinogen III => Coproporphyrinogen III. Uroporphyrinogen III <=> Coproporphyrinogen III + 4 CO2 (R03197, EC 4.1.1.37). Catalysed by uroporphyrinogen decarboxylase: hemE (JYK04_06422).
8) Coproporphyrinogen III => Protoporphyrinogen IX. Coproporphyrinogen III + 2 S-Adenosyl-L-methionine <=> Protoporphyrinogen IX + 2 CO2 + 2 L-Methionine + 2 5'-Deoxyadenosine (R06895, EC 1.3.98.3). Catalysed by oxygen-independent coproporphyrinogen III oxidase: hemN_1 (JYK04_01722).
9) Protoporphyrinogen IX => Protoporphyrin. Protoporphyrinogen IX + 3 Oxygen <=> Protoporphyrin + 3 Hydrogen peroxide (R03222, EC 1.3.3.4). Catalysed by protoporphyrinogen/coproporphyrinogen III oxidase: hemY (JYK04_06425).
10) Protoporphyrin => Heme. Protoporphyrin + Fe2+ <=> Heme + 2 H+ (R00310, EC 4.98.1.1). Catalysed by protoporphyrin/coproporphyrin ferrochelatase: hemH (JYK04_06274).

## Cobalamin biosynthesis, cobyrinate a,c-diamide => cobalamin (module M00122, complete in this genome)
1) Cob(II)yrinate a,c diamide => Adenosyl cobyrinate a,c diamide. 2 ATP + 2 Cob(II)yrinate a,c diamide + [Reduced NADPH---hemoprotein reductase] <=> 2 Triphosphate + 2 Adenosyl cobyrinate a,c diamide + [Oxidized NADPH---hemoprotein reductase] (R12184, EC 2.5.1.17). Catalysed by cob(I)alamin adenosyltransferase: JYK04_05761; cob(I)alamin adenosyltransferase: cobO (JYK04_02528).
2) Adenosyl cobyrinate a,c diamide => Adenosyl cobyrinate hexaamide. Adenosyl cobyrinate a,c diamide + 4 L-Glutamine + 4 ATP + 4 H2O <=> Adenosyl cobyrinate hexaamide + 4 L-Glutamate + 4 Orthophosphate + 4 ADP (R05225, EC 6.3.5.10). Catalysed by adenosylcobyric acid synthase: cobQ_2 (JYK04_02526).
3) Adenosyl cobyrinate hexaamide => Adenosyl cobinamide. ATP + Adenosyl cobyrinate hexaamide + (R)-1-Aminopropan-2-ol <=> ADP + Orthophosphate + Adenosyl cobinamide (R07302, EC 6.3.1.10). Catalysed by adenosylcobinamide-phosphate synthase: cobD (JYK04_02525).
4) Adenosyl cobinamide => Adenosyl cobinamide phosphate. Adenosyl cobinamide + ATP <=> Adenosyl cobinamide phosphate + ADP (R05221, EC 2.7.1.156). Catalysed by adenosylcobinamide kinase / adenosylcobinamide-phosphate guanylyltransferase: cobP (JYK04_02852). Alternatively: Adenosyl cobinamide + GTP <=> Adenosyl cobinamide phosphate + GDP (R06558, EC 2.7.1.156). Catalysed by adenosylcobinamide kinase / adenosylcobinamide-phosphate guanylyltransferase: cobP.
  Alternative to steps 3-4: Adenosyl cobyrinate hexaamide => Adenosyl cobinamide phosphate. Adenosyl cobyrinate hexaamide + D-1-Aminopropan-2-ol O-phosphate + ATP <=> Adenosyl cobinamide phosphate + ADP + Orthophosphate (R06529, EC 6.3.1.10). Catalysed by adenosylcobinamide-phosphate synthase: cobD.
5) Adenosyl cobinamide phosphate => Adenosine-GDP-cobinamide. Adenosyl cobinamide phosphate + GTP <=> Adenosine-GDP-cobinamide + Diphosphate (R05222, EC 2.7.7.62). Catalysed by adenosylcobinamide kinase / adenosylcobinamide-phosphate guanylyltransferase: cobP.
6) New starting compound: Dimethylbenzimidazole => N1-(5-Phospho-alpha-D-ribosyl)-5,6-dimethylbenzimidazole. Nicotinate D-ribonucleotide + Dimethylbenzimidazole <=> Nicotinate + N1-(5-Phospho-alpha-D-ribosyl)-5,6-dimethylbenzimidazole + H+ (R04148, EC 2.4.2.21). Catalysed by nicotinate-nucleotide--dimethylbenzimidazole phosphoribosyltransferase: cobT_1 (JYK04_02218), cobT_2 (JYK04_02853).
7) N1-(5-Phospho-alpha-D-ribosyl)-5,6-dimethylbenzimidazole => alpha-Ribazole. N1-(5-Phospho-alpha-D-ribosyl)-5,6-dimethylbenzimidazole + H2O <=> alpha-Ribazole + Orthophosphate (R04594, EC 3.1.3.73). Catalysed by ribonuclease H / adenosylcobalamin/alpha-ribazole phosphatase: JYK04_02987.
8) Adenosine-GDP-cobinamide + alpha-Ribazole => Cobamide coenzyme. Cobamide coenzyme + GMP <=> Adenosine-GDP-cobinamide + alpha-Ribazole (R05223, EC 2.7.8.26). Catalysed by adenosylcobinamide-GDP ribazoletransferase: cobS (JYK04_02845).

## Riboflavin biosynthesis, plants and bacteria, GTP => riboflavin/FMN/FAD (module M00125, complete in this genome)
1) GTP => 2,5-Diamino-6-(5-phospho-D-ribosylamino)pyrimidin-4(3H)-one. GTP + 4 H2O <=> Formate + 2,5-Diamino-6-(5-phospho-D-ribosylamino)pyrimidin-4(3H)-one + 2 Orthophosphate (R00425, EC 3.5.4.25). Catalysed by 3,4-dihydroxy 2-butanone 4-phosphate synthase / GTP cyclohydrolase II: ribBA (JYK04_02064).
2) 2,5-Diamino-6-(5-phospho-D-ribosylamino)pyrimidin-4(3H)-one => 5-Amino-6-(5'-phosphoribosylamino)uracil. 2,5-Diamino-6-(5-phospho-D-ribosylamino)pyrimidin-4(3H)-one + H2O <=> 5-Amino-6-(5'-phosphoribosylamino)uracil + Ammonia (R03459, EC 3.5.4.26). Catalysed by diaminohydroxyphosphoribosylaminopyrimidine deaminase / 5-amino-6-(5-phosphoribosylamino)uracil reductase: ribD_1 (JYK04_02067).
3) 5-Amino-6-(5'-phosphoribosylamino)uracil => 5-Amino-6-(5'-phospho-D-ribitylamino)uracil. 5-Amino-6-(5'-phospho-D-ribitylamino)uracil + NADP+ <=> 5-Amino-6-(5'-phosphoribosylamino)uracil + NADPH + H+ (R03458, EC 1.1.1.193). Catalysed by diaminohydroxyphosphoribosylaminopyrimidine deaminase / 5-amino-6-(5-phosphoribosylamino)uracil reductase: ribD_1.
4) 5-Amino-6-(5'-phospho-D-ribitylamino)uracil => 5-Amino-6-(1-D-ribitylamino)uracil. 5-Amino-6-(5'-phospho-D-ribitylamino)uracil + H2O <=> 5-Amino-6-(1-D-ribitylamino)uracil + Orthophosphate (R07280, EC 3.1.3.104). Catalysed by FMN hydrolase / 5-amino-6-(5-phospho-D-ribitylamino)uracil phosphatase: gph_3 (JYK04_05661).
5) New starting compound: D-Ribulose 5-phosphate => L-3,4-Dihydroxybutan-2-one 4-phosphate. D-Ribulose 5-phosphate <=> L-3,4-Dihydroxybutan-2-one 4-phosphate + Formate (R07281, EC 4.1.99.12). Catalysed by 3,4-dihydroxy 2-butanone 4-phosphate synthase / GTP cyclohydrolase II: ribBA.
6) 5-Amino-6-(1-D-ribitylamino)uracil + L-3,4-Dihydroxybutan-2-one 4-phosphate => 6,7-Dimethyl-8-(D-ribityl)lumazine. 5-Amino-6-(1-D-ribitylamino)uracil + L-3,4-Dihydroxybutan-2-one 4-phosphate <=> 6,7-Dimethyl-8-(D-ribityl)lumazine + 2 H2O + Orthophosphate (R04457, EC 2.5.1.78). Catalysed by 6,7-dimethyl-8-ribityllumazine synthase: ribH (JYK04_02063).
7) 6,7-Dimethyl-8-(D-ribityl)lumazine => Riboflavin. 2 6,7-Dimethyl-8-(D-ribityl)lumazine <=> Riboflavin + 5-Amino-6-(1-D-ribitylamino)uracil (R00066, EC 2.5.1.9). Catalysed by riboflavin synthase: ribE (JYK04_02066).
8) Riboflavin => FMN. ATP + Riboflavin <=> ADP + FMN (R00549, EC 2.7.1.26). Catalysed by riboflavin kinase / FMN adenylyltransferase: ribF (JYK04_06121).
9) FMN => FAD. ATP + FMN <=> Diphosphate + FAD (R00161, EC 2.7.7.2). Catalysed by riboflavin kinase / FMN adenylyltransferase: ribF.

## Heme biosynthesis, bacteria, glutamyl-tRNA => coproporphyrin III => heme (module M00926, complete in this genome)
1) L-Glutamyl-tRNA(Glu) => (S)-4-Amino-5-oxopentanoate. Reaction R04109 (hemA), as in step 2 of module M00121.
2) (S)-4-Amino-5-oxopentanoate => 5-Aminolevulinate. Reaction R02272 (hemL), as in step 3 of module M00121.
3) 5-Aminolevulinate => Porphobilinogen. Reaction R00036 (hemB), as in step 4 of module M00121.
4) Porphobilinogen => Hydroxymethylbilane. Reaction R00084 (hemC_1, hemC_2), as in step 5 of module M00121.
5) Hydroxymethylbilane => Uroporphyrinogen III. Reaction R03165 (JYK04_03550, nasF), as in step 6 of module M00121.
6) Uroporphyrinogen III => Coproporphyrinogen III. Reaction R03197 (hemE), as in step 7 of module M00121.
7) Coproporphyrinogen III => Coproporphyrin III. Coproporphyrinogen III + 3 Oxygen <=> Coproporphyrin III + 3 Hydrogen peroxide (R04178, EC 1.3.3.15). Catalysed by protoporphyrinogen/coproporphyrinogen III oxidase: hemY.
8) Coproporphyrin III => Fe-coproporphyrin III. Fe-coproporphyrin III + 2 H+ <=> Coproporphyrin III + Fe2+ (R11329, EC 4.99.1.9). Catalysed by protoporphyrin/coproporphyrin ferrochelatase: hemH.
9) Fe-coproporphyrin III => Heme. Fe-coproporphyrin III + 2 Hydrogen peroxide <=> Heme + 2 CO2 + 4 H2O (R11522, EC 1.3.98.5). Catalysed by hydrogen peroxide-dependent heme synthase: JYK04_06426.

## Siroheme biosynthesis, glutamyl-tRNA => siroheme (module M00846, complete in this genome)
1) L-Glutamyl-tRNA(Glu) => (S)-4-Amino-5-oxopentanoate. Reaction R04109 (hemA), as in step 2 of module M00121.
2) (S)-4-Amino-5-oxopentanoate => 5-Aminolevulinate. Reaction R02272 (hemL), as in step 3 of module M00121.
3) 5-Aminolevulinate => Porphobilinogen. Reaction R00036 (hemB), as in step 4 of module M00121.
4) Porphobilinogen => Hydroxymethylbilane. Reaction R00084 (hemC_1, hemC_2), as in step 5 of module M00121.
5) Hydroxymethylbilane => Uroporphyrinogen III. Reaction R03165 (JYK04_03550, nasF), as in step 6 of module M00121.
6) Uroporphyrinogen III => Precorrin 2. 2 S-Adenosyl-L-methionine + Uroporphyrinogen III <=> 2 S-Adenosyl-L-homocysteine + Precorrin 2 (R03194, EC 2.1.1.107). Catalysed by uroporphyrin-III C-methyltransferase / precorrin-2 dehydrogenase / sirohydrochlorin ferrochelatase: cysG (JYK04_02217); uroporphyrinogen III methyltransferase / synthase: nasF.
7) Precorrin 2 => Sirohydrochlorin. Precorrin 2 + NAD+ <=> Sirohydrochlorin + NADH + H+ (R03947, EC 1.3.1.76). Catalysed by uroporphyrin-III C-methyltransferase / precorrin-2 dehydrogenase / sirohydrochlorin ferrochelatase: cysG.
8) Sirohydrochlorin => Siroheme. Siroheme + 2 H+ <=> Fe2+ + Sirohydrochlorin (R02864, EC 4.99.1.4). Catalysed by uroporphyrin-III C-methyltransferase / precorrin-2 dehydrogenase / sirohydrochlorin ferrochelatase: cysG.

## NAD biosynthesis, aspartate => quinolinate => NAD (module M00115, complete in this genome)
1) L-Aspartate => Iminoaspartate. L-Aspartate + Oxygen <=> Iminoaspartate + Hydrogen peroxide (R00481, EC 1.4.3.16). Catalysed by L-aspartate oxidase: nadB_1 (JYK04_04848).
2) Iminoaspartate => Quinolinate. Quinolinate + 2 H2O + Orthophosphate <=> Iminoaspartate + Glycerone phosphate (R04292, EC 2.5.1.72). Catalysed by quinolinate synthase: nadA (JYK04_02842).
3) Quinolinate => Nicotinate D-ribonucleotide. Nicotinate D-ribonucleotide + Diphosphate + CO2 <=> Quinolinate + 5-Phospho-alpha-D-ribose 1-diphosphate (R03348, EC 2.4.2.19). Catalysed by nicotinate-nucleotide pyrophosphorylase (carboxylating): nadC (JYK04_04847).
4) Nicotinate D-ribonucleotide => Deamino-NAD+. ATP + Nicotinate D-ribonucleotide <=> Diphosphate + Deamino-NAD+ (R03005, EC 2.7.7.18). Catalysed by nicotinate-nucleotide adenylyltransferase: nadD (JYK04_03214).
5) Deamino-NAD+ => NAD+. ATP + Deamino-NAD+ + Ammonia <=> AMP + Diphosphate + NAD+ (R00189, EC 6.3.1.5). Catalysed by NAD+ synthase: nadE_1 (JYK04_00752). Alternatively: ATP + Deamino-NAD+ + L-Glutamine + H2O <=> AMP + Diphosphate + NAD+ + L-Glutamate (R00257, EC 6.3.5.1). Catalysed by NAD+ synthase (glutamine-hydrolysing): nadE_2 (JYK04_02950).

## Menaquinone biosynthesis, futalosine pathway (module M00930, complete in this genome)
1) Chorismate => 3-[(1-Carboxyvinyl)oxy]benzoate. Chorismate <=> 3-[(1-Carboxyvinyl)oxy]benzoate + H2O (R10666, EC 4.2.1.151). Catalysed by chorismate dehydratase: mqnA (JYK04_04987).
2) 3-[(1-Carboxyvinyl)oxy]benzoate => 6-Amino-6-deoxyfutalosine. S-Adenosyl-L-methionine + 3-[(1-Carboxyvinyl)oxy]benzoate + H2O <=> 6-Amino-6-deoxyfutalosine + L-Methionine + HCO3- (R10667, EC 2.5.1.120). Catalysed by aminodeoxyfutalosine synthase: mqnE (JYK04_04971).
3) 6-Amino-6-deoxyfutalosine => Futalosine. 6-Amino-6-deoxyfutalosine + H2O <=> Futalosine + Ammonia (R10695, EC 3.5.4.40). Catalysed by aminodeoxyfutalosine deaminase: add2 (JYK04_06085).
4) Futalosine => Dehypoxanthine futalosine. Futalosine + H2O <=> Dehypoxanthine futalosine + Hypoxanthine (R08587, EC 3.2.2.26). Catalysed by futalosine hydrolase: mqnB (JYK04_03964).
5) Dehypoxanthine futalosine => Cyclic dehypoxanthine futalosine. Dehypoxanthine futalosine + S-Adenosyl-L-methionine <=> Cyclic dehypoxanthine futalosine + 5'-Deoxyadenosine + L-Methionine (R08588, EC 1.21.98.1). Catalysed by cyclic dehypoxanthinyl futalosine synthase: mqnC (JYK04_04989).
6) Cyclic dehypoxanthine futalosine => 1,4-Dihydroxy-6-naphthoate. Cyclic dehypoxanthine futalosine <=> 1,4-Dihydroxy-6-naphthoate + Glycerone (R08589, EC 4.1.99.29). Catalysed by 5,8-dihydroxy-2-naphthoate synthase: mqnD (JYK04_03965).

## Pyrimidine ribonucleotide biosynthesis, UMP => UDP/UTP,CDP/CTP (module M00052, complete in this genome)
1) UMP <=> UDP. ATP + UMP <=> ADP + UDP (R00158, EC 2.7.4.22). Catalysed by uridylate kinase: pyrH (JYK04_06061).
2) UDP <=> UTP. ATP + UDP <=> ADP + UTP (R00156, EC 2.7.4.6). Catalysed by nucleoside-diphosphate kinase: ndkA (JYK04_03241).
3) UTP => CTP. ATP + UTP + Ammonia <=> ADP + Orthophosphate + CTP (R00571, EC 6.3.4.2). Catalysed by CTP synthase: pyrG_1 (JYK04_02440). Alternatively: ATP + UTP + L-Glutamine + H2O <=> ADP + Orthophosphate + CTP + L-Glutamate (R00573, EC 6.3.4.2). Catalysed by CTP synthase: pyrG_1.
4) CTP <=> CDP. ATP + CDP <=> ADP + CTP (R00570, EC 2.7.4.6). Catalysed by nucleoside-diphosphate kinase: ndkA.

## Pantothenate biosynthesis, valine/L-aspartate => pantothenate (module M00119, complete in this genome)
1) L-Valine <=> 3-Methyl-2-oxobutanoic acid. L-Valine + 2-Oxoglutarate <=> 3-Methyl-2-oxobutanoic acid + L-Glutamate (R01214, EC 2.6.1.42). Catalysed by branched-chain amino acid aminotransferase: dat_1 (JYK04_02207), ilvE (JYK04_05924).
2) 3-Methyl-2-oxobutanoic acid => 2-Dehydropantoate. 5,10-Methylenetetrahydrofolate + 3-Methyl-2-oxobutanoic acid + H2O <=> Tetrahydrofolate + 2-Dehydropantoate (R01226, EC 2.1.2.11). Catalysed by 3-methyl-2-oxobutanoate hydroxymethyltransferase: panB (JYK04_02952).
3) 2-Dehydropantoate => (R)-Pantoate. (R)-Pantoate + NADP+ <=> 2-Dehydropantoate + NADPH + H+ (R02472, EC 1.1.1.169). Catalysed by 2-dehydropantoate 2-reductase: panE (JYK04_00557), JYK04_06492.
4) New starting compound: L-Aspartate => beta-Alanine. L-Aspartate <=> beta-Alanine + CO2 (R00489, EC 4.1.1.11). Catalysed by aspartate 1-decarboxylase: panD (JYK04_07130).
5) (R)-Pantoate + beta-Alanine => Pantothenate. ATP + (R)-Pantoate + beta-Alanine <=> AMP + Diphosphate + Pantothenate (R02473, EC 6.3.2.1). Catalysed by pantoate--beta-alanine ligase: panC (JYK04_04849).

## Coenzyme A biosynthesis, pantothenate => CoA (module M00120, complete in this genome)
1) Pantothenate => D-4'-Phosphopantothenate. ATP + Pantothenate <=> ADP + D-4'-Phosphopantothenate (R03018, EC 2.7.1.33). Catalysed by type I pantothenate kinase: coaA (JYK04_05135); type III pantothenate kinase: coaX (JYK04_04846).
2) D-4'-Phosphopantothenate => (R)-4'-Phosphopantothenoyl-L-cysteine. CTP + D-4'-Phosphopantothenate + L-Cysteine <=> CMP + Diphosphate + (R)-4'-Phosphopantothenoyl-L-cysteine (R04231, EC 6.3.2.5). Catalysed by phosphopantothenoylcysteine decarboxylase / phosphopantothenate---cysteine ligase: coaBC (JYK04_02134).
3) (R)-4'-Phosphopantothenoyl-L-cysteine => Pantetheine 4'-phosphate. (R)-4'-Phosphopantothenoyl-L-cysteine <=> Pantetheine 4'-phosphate + CO2 (R03269, EC 4.1.1.36). Catalysed by phosphopantothenoylcysteine decarboxylase / phosphopantothenate---cysteine ligase: coaBC.
4) Pantetheine 4'-phosphate => Dephospho-CoA. ATP + Pantetheine 4'-phosphate <=> Diphosphate + Dephospho-CoA (R03035, EC 2.7.7.3). Catalysed by pantetheine-phosphate adenylyltransferase: coaD (JYK04_05972).
5) Dephospho-CoA => CoA. ATP + Dephospho-CoA <=> ADP + CoA (R00130, EC 2.7.1.24). Catalysed by dephospho-CoA kinase: coaE_2 (JYK04_02625).

## Biotin biosynthesis, pimeloyl-ACP/CoA => biotin (module M00123, complete in this genome)
1) Pimeloyl-[acyl-carrier protein] => 8-Amino-7-oxononanoate. Pimeloyl-[acyl-carrier protein] + L-Alanine <=> 8-Amino-7-oxononanoate + Acyl-carrier protein + CO2 (R10124, EC 2.3.1.47). Catalysed by 8-amino-7-oxononanoate synthase: bioF (JYK04_01915).
2) New starting compound: Pimeloyl-CoA => 8-Amino-7-oxononanoate. Pimeloyl-CoA + L-Alanine <=> 8-Amino-7-oxononanoate + CoA + CO2 (R03210, EC 2.3.1.47). Catalysed by 8-amino-7-oxononanoate synthase: bioF.
3) 8-Amino-7-oxononanoate => 7,8-Diaminononanoate. S-Adenosyl-L-methionine + 8-Amino-7-oxononanoate <=> S-Adenosyl-4-methylthio-2-oxobutanoate + 7,8-Diaminononanoate (R03231, EC 2.6.1.62). Catalysed by adenosylmethionine---8-amino-7-oxononanoate aminotransferase: bioA (JYK04_01917).
4) 7,8-Diaminononanoate => Dethiobiotin. ATP + 7,8-Diaminononanoate + CO2 <=> ADP + Orthophosphate + Dethiobiotin (R03182, EC 6.3.3.3). Catalysed by dethiobiotin synthetase: bioD (JYK04_01918).
5) Dethiobiotin => Biotin. Dethiobiotin + Sulfur donor + 2 S-Adenosyl-L-methionine + 2 e- + 2 H+ <=> Biotin + 2 L-Methionine + 2 5'-Deoxyadenosine (R01078, EC 2.8.1.6). Catalysed by biotin synthase: bioB (JYK04_01916).

## Adenine ribonucleotide biosynthesis, IMP => ADP,ATP (module M00049, complete in this genome)
1) IMP => N6-(1,2-Dicarboxyethyl)-AMP. GTP + IMP + L-Aspartate <=> GDP + Orthophosphate + N6-(1,2-Dicarboxyethyl)-AMP (R01135, EC 6.3.4.4). Catalysed by adenylosuccinate synthase: purA (JYK04_04681).
2) N6-(1,2-Dicarboxyethyl)-AMP => AMP. N6-(1,2-Dicarboxyethyl)-AMP <=> Fumarate + AMP (R01083, EC 4.3.2.2). Catalysed by adenylosuccinate lyase: purB (JYK04_01923).
3) AMP => ADP. ATP + AMP <=> 2 ADP (R00127, EC 2.7.4.3). Catalysed by adenylate kinase: adk (JYK04_05120).
4) ADP => ATP. ATP + NDP <=> ADP + Nucleoside triphosphate (R00331, EC 2.7.4.6). Catalysed by nucleoside-diphosphate kinase: ndkA.

## Lipoic acid biosynthesis, plants and bacteria, octanoyl-ACP => dihydrolipoyl-E2/H (module M00881, complete in this genome)
1) Octanoyl-[acp] => [Lipoyl-carrier protein E2]-N6-octanoyl-L-lysine. Octanoyl-[acp] + Lipoyl-carrier protein E2 <=> [Lipoyl-carrier protein E2]-N6-octanoyl-L-lysine + Acyl-carrier protein (R12427, EC 2.3.1.181). Catalysed by lipoyl(octanoyl) transferase: lipB (JYK04_02876).
2) [Lipoyl-carrier protein E2]-N6-octanoyl-L-lysine => Enzyme N6-(dihydrolipoyl)lysine. [Lipoyl-carrier protein E2]-N6-octanoyl-L-lysine + [Fe-S] cluster scaffold protein carrying a [4Fe-4S]2+ cluster + 2 S-Adenosyl-L-methionine + 2 Reduced [2Fe-2S] ferredoxin + 8 H+ <=> Enzyme N6-(dihydrolipoyl)lysine + [Fe-S] cluster scaffold protein + 2 Hydrogen sulfide + 4 Fe2+ + 2 L-Methionine + 2 5'-Deoxyadenosine + 2 Oxidized [2Fe-2S] ferredoxin (R12423, EC 2.8.1.8). Catalysed by lipoyl synthase: lipA (JYK04_02875).
3) From the substrate of step 1: Octanoyl-[acp] => [Glycine cleavage system H]-N6-octanoyl-L-lysine. Octanoyl-[acp] + Glycine cleavage system H <=> [Glycine cleavage system H]-N6-octanoyl-L-lysine + Acyl-carrier protein (R12428, EC 2.3.1.181). Catalysed by lipoyl(octanoyl) transferase: lipB.
4) [Glycine cleavage system H]-N6-octanoyl-L-lysine => Dihydrolipoylprotein. [Glycine cleavage system H]-N6-octanoyl-L-lysine + [Fe-S] cluster scaffold protein carrying a [4Fe-4S]2+ cluster + 2 S-Adenosyl-L-methionine + 2 Reduced [2Fe-2S] ferredoxin + 8 H+ <=> Dihydrolipoylprotein + [Fe-S] cluster scaffold protein + 2 Hydrogen sulfide + 4 Fe2+ + 2 L-Methionine + 2 5'-Deoxyadenosine + 2 Oxidized [2Fe-2S] ferredoxin (R12424, EC 2.8.1.8). Catalysed by lipoyl synthase: lipA.

## Cobalamin biosynthesis, aerobic, uroporphyrinogen III => precorrin 2 => cobyrinate a,c-diamide (module M00925, partly present)
1) Uroporphyrinogen III => Precorrin 2. Reaction R03194 (cysG, nasF), as in step 6 of module M00846.
2) Precorrin 2 => Precorrin 3A. S-Adenosyl-L-methionine + Precorrin 2 <=> S-Adenosyl-L-homocysteine + Precorrin 3A + H+ (R03948, EC 2.1.1.130). Catalysed by precorrin-2 C20-methyltransferase / precorrin-3B C17-methyltransferase: cobIJ (JYK04_06552).
3) Precorrin 3A => Precorrin 3B. Precorrin 3A + Oxygen + NADH + H+ <=> Precorrin 3B + NAD+ + H2O (R05217, EC 1.14.13.83). Catalysed by precorrin-3B synthase: JYK04_06550.
4) Precorrin 3B => Precorrin 4. S-Adenosyl-L-methionine + Precorrin 3B <=> S-Adenosyl-L-homocysteine + Precorrin 4 (R05180, EC 2.1.1.131). Catalysed by precorrin-2 C20-methyltransferase / precorrin-3B C17-methyltransferase: cobIJ.
5) Precorrin 4 => Precorrin 5. S-Adenosyl-L-methionine + Precorrin 4 <=> S-Adenosyl-L-homocysteine + Precorrin 5 (R05181, EC 2.1.1.133). Catalysed by precorrin-4/cobalt-precorrin-4 C11-methyltransferase: cobM (JYK04_06555).
6) Precorrin 5 => Precorrin 6X. Precorrin 6X + Acetate + S-Adenosyl-L-homocysteine <=> Precorrin 5 + S-Adenosyl-L-methionine + H2O (R05219, EC 2.1.1.152). Catalysed by precorrin-6A synthase: JYK04_06932.
7) Precorrin 6X => Precorrin 6Y. Precorrin 6Y + NADP+ <=> Precorrin 6X + NADPH + H+ (R05150, EC 1.3.1.54). Catalysed by precorrin-6A/cobalt-precorrin-6A reductase: cobK (JYK04_06554).
8) Precorrin 6Y => Precorrin 8X. 2 S-Adenosyl-L-methionine + Precorrin 6Y <=> 2 S-Adenosyl-L-homocysteine + Precorrin 8X + CO2 (R05149, EC 2.1.1.132). Catalysed by precorrin-6B C5,15-methyltransferase / cobalt-precorrin-6B C5,C15-methyltransferase: cbiET (JYK04_02219), cobL (JYK04_06556).
9) Precorrin 8X <=> Hydrogenobyrinate (R05177, EC 5.4.99.61). Catalysed by precorrin-8X/cobalt-precorrin-8 methylmutase: cobH (JYK04_06551).
10) Hydrogenobyrinate => Hydrogenobyrinate a,c diamide. Hydrogenobyrinate + 2 L-Glutamine + 2 ATP + 2 H2O <=> Hydrogenobyrinate a,c diamide + 2 Orthophosphate + 2 L-Glutamate + 2 ADP (R05224, EC 6.3.5.9). Catalysed by cobyrinic acid a,c-diamide synthase: cobB_3 (JYK04_02529).
